Yersinia_pestis_CO92_SEED_model (yw595/SEED): Serine Biosynthesis
Organism: Yersinia pestis CO92
3 reactions and 6 genes.

1. 3-Phospho-D-glycerate:NAD+ 2-oxidoreductase (rxn01101), EC 1.1.1.95
   NAD + 3-Phosphoglycerate <-> NADH + H+ + 3-Phosphonooxypyruvate  (cytosol)
   Genes: (peg.1048) or (peg.1400) or (peg.2583)

2. 3-Phosphoserine:2-oxoglutarate aminotransferase (rxn02914), EC 2.6.1.52
   2-Oxoglutarate + phosphoserine <-> L-Glutamate + 3-Phosphonooxypyruvate  (cytosol)
   Genes: peg.1498

3. L-O-Phosphoserine phosphohydrolase (rxn00420), EC 3.1.3.3
   H2O + phosphoserine -> Phosphate + L-Serine + H+  (cytosol)
   Genes: (peg.1426) or (peg.602)

Genes: peg.1048, peg.1400, peg.2583, peg.1498, peg.1426, peg.602